One subsystem of D_piger (behzadk/ParaGEM), a genome-scale metabolic model of an organism or community that the file does not name: 6 reactions and 8 genes.
The model file names no subsystems; reactions are grouped by the subsystem or pathway that their identifiers have in BiGG, VMH, KEGG or MetaCyc, so a group may be only a fragment of its pathway.

1. Quinon:iron(III) oxidoreductase
   2 Fe3+ [extracellular space] + Ubiquinol [cytosol] → 2 Fe2+ [extracellular space] + 2 H+ [extracellular space] + Ubiquinone [cytosol]

2. NADH dehydrogenase
   3 H+ [cytosol] + NADH [cytosol] + Ubiquinone [cytosol] → NAD+ [cytosol] + 2 H+ [extracellular space] + Ubiquinol [cytosol]
   Genes: EEB32800_1

3. Rubredoxin oxidoreductase
   NADH + 2 Rubredoxin oxidized → H+ + NAD+ + 2 Rubredoxin reduced  (cytosol)
   Genes: EEB32957_1 and EEB34018_1

4. Cytochrome b Cytochrome c electron transfer
   Ferrocytochrome c C42H53FeN8O6S2 + Ferricytochrome c ⇌ Ferricytochrome b + Ferrocytochrome C  (cytosol)
   Genes: EEB32876_1

5. Cytochrome b Menaquinone oxidoreductase
   Menaquinol 8 [cytosol] + 2 Ferricytochrome b [cytosol] → Menaquinone 8 [cytosol] + 2 H+ [periplasm] + 2 Ferrocytochrome c C42H53FeN8O6S2 [cytosol]

6. Formate Dehydrogenase (menaquinone-8) (periplasm) 2 protons, EC 1.2.2.1
   3 H+ [cytosol] + Menaquinone 8 [cytosol] + Formate [periplasm] → Menaquinol 8 [cytosol] + CO2 [periplasm] + 2 H+ [periplasm]
   Genes: EEB33626_1 and EEB33627_1 and EEB34009_1 and EEB34011_1

Genes: EEB32876_1, EEB33626_1, EEB33627_1, EEB34009_1, EEB34011_1, EEB32800_1, EEB32957_1, EEB34018_1

Subsystem: Energy Metabolism